One subsystem of Lactobacillus reuteri strain KLR3005 (Tjmoutinho/Lactobacillus), a genome-scale metabolic model of Limosilactobacillus reuteri: 6 reactions and 4 genes.
The model file names no subsystems; reactions are grouped by the subsystem or pathway that their identifiers have in BiGG, VMH, KEGG or MetaCyc, so a group may be only a fragment of its pathway.

reaction | equation | compartment | EC | gene rule | PMID
chenodeoxycholoyltaurine amidohydrolase | H2O + Taurochenodeoxycholate <-> Taurine + Chenodiol | cytosol | 3.5.1.24, 3.5.1.74 | 1598_._302_._peg_._100 or 1598_._302_._peg_._109 or 1598_._302_._peg_._1323 | -
Taurocholate amidohydrolase | H2O + Taurocholate <-> Taurine + Cholate | cytosol | 3.5.1.24 | 1598_._302_._peg_._100 or 1598_._302_._peg_._109 or 1598_._302_._peg_._1323 | -
Glycocholate amidohydrolase | H2O + Glycocholate <-> Glycine + Cholate | cytosol | 3.5.1.24 | 1598_._302_._peg_._100 or 1598_._302_._peg_._109 or 1598_._302_._peg_._1323 | -
Glycochenodeoxycholate amidohydrolase | H2O + Glycochenodeoxycholate <-> Glycine + Chenodiol | cytosol | 3.5.1.24 | 1598_._302_._peg_._100 or 1598_._302_._peg_._109 or 1598_._302_._peg_._1323 | -
3alpha,7alpha,12alpha,24-tetrahydroxy-5beta-cholestanoyl-CoA:NAD+ oxidoreductase | NAD + 3alpha,7alpha,12alpha,24-Tetrahydroxy-5beta-cholestanoyl-CoA <-> NADH + H+ + 3alpha,7alpha,12alpha-Trihydroxy-5beta-24-oxocholestanoyl-CoA | cytosol | 1.1.1.35 | 1598_._302_._peg_._1932 | -
3alpha,7alpha,24-trihydroxy-5beta-cholestanoyl-CoA:NAD+ oxidoreductase | NAD + 3alpha,7alpha,24-Trihydroxy-5beta-cholestanoyl-CoA <-> NADH + H+ + 3alpha,7alpha-Dihydroxy-5beta-24-oxocholestanoyl-CoA | cytosol | 1.1.1.35 | 1598_._302_._peg_._1932 | -

Genes: 1598_._302_._peg_._100, 1598_._302_._peg_._109, 1598_._302_._peg_._1323, 1598_._302_._peg_._1932

Subsystem: Primary bile acid biosynthesis